Genome-scale metabolic model for hepatocytes, iHepatocytes2322 (RyanYip-Kat/scCompass): Androgen metabolism
Organism: an organism or community that the file does not name
31 reactions.

1. HMR_1945, EC 1.14.99.9
   H+ + NADPH + O2 + pregnenolone => 17alpha-hydroxypregnenolone + H2O + NADP+  (endoplasmic reticulum)

2. HMR_1960, EC 1.14.99.-
   17alpha-hydroxypregnenolone + H+ + NADPH + O2 <=> acetate + dehydroepiandrosterone + H2O + NADP+  (endoplasmic reticulum)

3. 3Beta-Hydroxy-Delta5-Steroid Dehydrogenase (HMR_1968), EC 1.1.1.145
   dehydroepiandrosterone + NAD+ => 5-androstene-3,17-dione + H+ + NADH  (endoplasmic reticulum)

4. Steroid Delta-Isomerase (HMR_1971), EC 5.3.3.1
   5-androstene-3,17-dione + H+ + NAD+ => 4-androstene-3,17-dione + NADH  (endoplasmic reticulum)

5. HMR_1974, EC 1.1.1.62, 1.1.1.64
   4-androstene-3,17-dione + H+ + NADPH => NADP+ + testosterone  (endoplasmic reticulum)

6. HMR_1977, EC 1.3.1.22
   H+ + NADPH + testosterone => 5-alpha-dihydrotestosterone + NADP+  (endoplasmic reticulum)

7. HMR_2024, EC 1.1.1.145
   5-alpha-dihydrotestosterone + NADH <=> androstenediol + H+ + NAD+  (endoplasmic reticulum)

8. HMR_2015, EC 1.3.1.22
   4-androstene-3,17-dione + H+ + NADPH <=> 5alpha-androstane-3,17-dione + NADP+  (endoplasmic reticulum)

9. HMR_2017, EC 1.1.1.209, 1.1.1.213, 1.1.1.50
   5alpha-androstane-3,17-dione + H+ + NADH => androsterone + NAD+  (endoplasmic reticulum)

10. HMR_2019, EC 1.1.1.209, 1.1.1.213, 1.1.1.50
   5alpha-androstane-3,17-dione + H+ + NADPH => androsterone + NADP+  (endoplasmic reticulum)

11. HMR_2020, EC 3.1.6.2
   androsterone sulfate + H2O <=> androsterone + sulfate  (cytosol)

12. HMR_2025, EC 3.1.6.2
   5-alpha-dihydrotestosterone + sulfate <=> 5alpha-dihydrotestosterone-sulfate + H2O  (cytosol)

13. Steroid 17Alpha-Monooxygenase (HMR_1944), EC 1.14.99.9
   H+ + NADPH + O2 + pregnenolone => 17alpha-hydroxypregnenolone + H2O + NADP+  (cytosol)

14. 17Alpha-Hydroxypregnenolone Acetaldehyde-Lyase (HMR_1958), EC 4.1.2.30
   17alpha-hydroxypregnenolone + 2 H+ + 2 NADPH + O2 => acetaldehyde + dehydroepiandrosterone + 2 H2O + 2 NADP+  (cytosol)

15. 3Beta-Hydroxy-Delta5-Steroid Dehydrogenase (HMR_1967), EC 1.1.1.145
   dehydroepiandrosterone + NAD+ => 5-androstene-3,17-dione + H+ + NADH  (cytosol)

16. Steroid Delta-Isomerase (HMR_1970), EC 5.3.3.1
   5-androstene-3,17-dione + H+ + NAD+ => 4-androstene-3,17-dione + NADH  (cytosol)

17. HMR_1973, EC 1.1.1.62, 1.1.1.64
   4-androstene-3,17-dione + H+ + NADPH => NADP+ + testosterone  (cytosol)

18. 3-Oxo-5Alpha-Steroid 4-Dehydrogenase (NADP+) (HMR_1976), EC 1.3.1.22
   H+ + NADPH + testosterone => 5-alpha-dihydrotestosterone + NADP+  (cytosol)

19. HMR_1978, EC 1.1.1.50
   5-alpha-dihydrotestosterone + H+ + NADPH <=> 5alpha-androstane-3alpha,17beta-diol + NADP+  (cytosol)

20. HMR_2022, EC 1.1.1.145
   5-alpha-dihydrotestosterone + NADH <=> androstenediol + H+ + NAD+  (cytosol)

21. Delta4-3-Oxosteroid 5Beta-Reductase (HMR_2014), EC 1.3.1.3, 1.3.99.6
   4-androstene-3,17-dione + H+ + NADPH <=> 5alpha-androstane-3,17-dione + NADP+  (cytosol)

22. 3 (Or 17)Alpha-Hydroxysteroid Dehydrogenase (HMR_2016), EC 1.1.1.209, 1.1.1.213, 1.1.1.50
   5alpha-androstane-3,17-dione + H+ + NADH => androsterone + NAD+  (cytosol)

23. 3 (Or 17)Alpha-Hydroxysteroid Dehydrogenase (HMR_2018), EC 1.1.1.209, 1.1.1.213, 1.1.1.50
   5alpha-androstane-3,17-dione + H+ + NADPH => androsterone + NADP+  (cytosol)

24. HMR_1969, EC 2.8.2.4
   dehydroepiandrosterone + PAPS => dehydroepiandrosterone sulfate + PAP  (cytosol)

25. HMR_1959, EC 1.14.99.-
   17alpha-hydroxypregnenolone + H+ + NADPH + O2 => acetate + dehydroepiandrosterone + H2O + NADP+  (cytosol)

26. Alcohol Sulfotransferase (HMR_1962), EC 2.8.2.2
   17alpha-hydroxypregnenolone + PAPS => 17alpha-hydroxypregnenolone sulfate + PAP  (cytosol)

27. HMR_1963, EC 3.1.6.2
   17alpha-hydroxypregnenolone sulfate + H2O => 17alpha-hydroxypregnenolone + sulfate  (cytosol)

28. 3Beta-Hydroxy-Delta5-Steroid Dehydrogenase (HMR_1982), EC 1.1.1.145
   17alpha-hydroxypregnenolone + NAD+ => H+ + NADH + pregn-5-ene-3,20-dione-17-ol  (cytosol)

29. Steroid Delta-Isomerase (HMR_1983), EC 5.3.3.1
   pregn-5-ene-3,20-dione-17-ol => 17alpha-hydroxyprogesterone  (cytosol)

30. HMR_1952, EC 2.8.2.2
   PAPS + pregnenolone => PAP + pregnenolone sulfate  (cytosol)

31. HMR_1953, EC 3.1.6.2
   H2O + pregnenolone sulfate => pregnenolone + sulfate  (cytosol)